Organism: Homo sapiens
Category: Metabolic

Reactions and transport:
1. NADH + Dihydroxyacetone phosphate + Hydrogen Ion => NAD + Glycerol 3-phosphate; enzyme: Glycerol-3-phosphate dehydrogenase [NAD(+)], cytoplasmic (GPD1)
2. Anteisoheneicosanoyl-CoA + Glycerol 3-phosphate => Coenzyme A + LPA(a-21:0/0:0); enzyme: Glycerol-3-phosphate acyltransferase 1, mitochondrial (GPAM)
3. Isoheptadecanoyl-CoA + LPA(a-21:0/0:0) => Coenzyme A + PA(a-21:0/i-17:0); enzyme: 1-acyl-sn-glycerol-3-phosphate acyltransferase alpha (AGPAT1)
4. PA(a-21:0/i-17:0) + Water => DG(a-21:0/i-17:0/0:0) + Phosphate; enzyme: Phosphatidate phosphatase LPIN1 (LPIN1)
5. Isotetracosanoyl-CoA + DG(a-21:0/i-17:0/0:0) => Coenzyme A + TG(a-21:0/i-17:0/i-24:0); enzyme: Diacylglycerol O-acyltransferase 1 (DGAT1)

Linked pathways:
Glycolysis via Dihydroxyacetone phosphate

Proteins:
Glycerol-3-phosphate acyltransferase 1, mitochondrial (GPAM, Q9HCL2); Glycerol-3-phosphate dehydrogenase [NAD(+)], cytoplasmic (GPD1, P21695); 1-acyl-sn-glycerol-3-phosphate acyltransferase alpha (AGPAT1, Q99943); Diacylglycerol O-acyltransferase 1 (DGAT1, O75907); Phosphatidate phosphatase LPIN1 (LPIN1, Q14693)

Metabolites:
Anteisoheneicosanoyl-CoA; Coenzyme A; DG(a-21:0/i-17:0/0:0); Dihydroxyacetone phosphate; Glycerol 3-phosphate; Hydrogen Ion; Isoheptadecanoyl-CoA; Isotetracosanoyl-CoA; LPA(a-21:0/0:0); NAD; NADH; PA(a-21:0/i-17:0); Phosphate; TG(a-21:0/i-17:0/i-24:0); Water

Summary:
A triglyceride (TG, triacylglycerol, TAG, or triacylglyceride) is an ester derived from glycerol and three fatty acids. Triglycerides are the main constituents of body fat in humans and other animals, as well as vegetable fat. They are also present in the blood to enable the bidirectional transference of adipose fat and blood glucose from the liver, and are a major component of human skin oils. (Wikipedia) De novo biosynthesis of triglycerides is also known as the phosphatidic acid pathway, and it is mainly associated with the liver and adipose tissue. All membrane-localized enzymes are coloured dark green in the image. First, dihydroxyacetone phosphate (or glycerone phosphate) from glycolysis is used by the cytosolic enzyme glycerol-3-phosphate dehydrogenase [NAD(+)] to synthesize sn-glycerol 3-phosphate. Second, the mitochondrial outer membrane enzyme glycerol-3-phosphate acyltransferase esterifies an acyl-group to the sn-1 position of sn-glycerol 3-phosphate to form 1-acyl-sn-glycerol 3-phosphate (lysophosphatidic acid or LPA). The next three steps are localized to the endoplasmic reticulum membrane. The enzyme 1-acyl-sn-glycerol-3-phosphate acyltransferase converts LPA into phosphatidic acid (1,2-diacyl-sn-glycerol 3-phosphate) by esterifying an acyl-group to the sn-2 position of the glycerol backbone. Next, magnesium-dependent phosphatidate phosphatase catalyzes the conversion of phosphatidic acid into diacylglycerol. Last, the enzyme diacylglycerol O-acyltransferase synthesizes triacylglycerol from diacylglycerol and a fatty acyl-CoA.

References:
PMID 18238778, PMID 21873652, PMID 16214399, PMID 8944226, PMID 24549054, PMID 7772607, PMID 14702039, PMID 17974005

Pathway: De Novo Triacylglycerol Biosynthesis TG(a-21:0/i-17:0/i-24:0) (SMP0038560, PW039464)